Streptomycin biosynthesis in Gardnerella vaginalis
Subsystem of 2702.165 (emmamglass/bacterialvaginosis_interactions), a genome-scale metabolic model of Gardnerella vaginalis. It holds 4 reactions and 4 genes.
The model file names no subsystems; reactions are grouped by the subsystem or pathway that their identifiers have in BiGG, VMH, KEGG or MetaCyc, so a group may be only a fragment of its pathway.
The model names genes by KEGG entries, such as gva:HMPREF0424_1177. These are probably homologs, not this organism's own genes.

reaction | equation | compartment | EC | gene rule | PMID
rxn33182_c: Dtdp-Glucose 4,6-Dehydratase | dTDPglucose => dTDP-4-oxo-6-deoxy-D-glucose + H2O | cytosol | 4.2.1.46 | gva:HMPREF0424_1177 | -
rxn38174_c: 1D-myo-inositol-3-phosphate lyase (isomerizing) | 6-O-phosphonato-alpha-D-glucopyranose => Inositol 3-phosphate | cytosol | 5.5.1.4 | gvg:HMPREF0421_20264 | -
rxn28001_c: Myo-Inositol-1(Or 4)-Monophosphatase | H2O + Inositol 3-phosphate => Phosphate + L-Inositol | cytosol | 3.1.3.25 | gvg:HMPREF0421_20796 | -
rxn34232_c: Hexokinase | D-Glucose + ATP <=> ADP + H+ + D-glucose-6-phosphate | cytosol | 2.7.1.1, 2.7.1.2 | gvg:HMPREF0421_20174 | -

Genes: gva:HMPREF0424_1177, gvg:HMPREF0421_20264, gvg:HMPREF0421_20796, gvg:HMPREF0421_20174